Bradyrhizobium japonicum USDA 110 (ModelSEED/ProjectNotebooks): Fructose and mannose metabolism
Organism: Bradyrhizobium diazoefficiens USDA 110
4 reactions and 6 genes.
The model file names no subsystems; reactions are grouped by the subsystem or pathway that their identifiers have in BiGG, VMH, KEGG or MetaCyc, so a group may be only a fragment of its pathway.

1. D-Fructose 1-phosphate D-glyceraldehyde-3-phosphate-lyase (rxn01870), EC 4.1.2.13
   D-fructose-1-phosphate <-> Glycerone-phosphate + D-Glyceraldehyde  (cytosol)
   Genes: peg_2584 or peg_1521

2. ATP:D-fructose-1-phosphate 6-phosphotransferase (rxn01492), EC 2.7.1.56
   D-fructose-1-phosphate + ATP <-> ADP + D-fructose-1,6-bisphosphate  (cytosol)
   Genes: peg_4659

3. GDP-D-mannose:NAD+ 6-oxidoreductase (rxn00638), EC 1.1.1.132
   2 NAD + GDP-mannose + H2O <-> 3 H+ + GDP-D-mannuronate + 2 NADH  (cytosol)
   Genes: peg_6296

4. D-Mannose 6-phosphate 1,6-phosphomutase (rxn01329), EC 5.4.2.8
   D-mannose-6-phosphate <-> D-Mannose1-phosphate  (cytosol)
   Genes: peg_8126 or peg_8272